AGORA2 Salmonella enterica subsp enterica serovar Montevideo str 366867: Phenylpropanoid biosynthesis
Organism: Salmonella enterica subsp enterica serovar Montevideo str 366867
4 reactions and 2 genes.

1. Coniferyl aldehyde:NADP oxidoreductase (CALDHOR)
   Coniferaldehyde + H2O + NADP+ <-> Ferulate + 2 H+ + NADPH  (cytosol)
   Genes: SEEM867_RS03885 or WP_000173208.1

2. Coniferyl aldehyde:NAD oxidoreductase (CALDOR)
   Coniferaldehyde + H2O + NAD+ <-> Ferulate + 2 H+ + NADH  (cytosol)
   Genes: SEEM867_RS03885 or WP_000173208.1

3. sinapoyl aldehyde:NADP oxidoreductase (SALDOR)
   H2O + NADP+ + Sinapaldehyde <-> 2 H+ + NADPH + Sinapate  (cytosol)
   Genes: SEEM867_RS03885 or WP_000173208.1

4. sinapoyl aldehyde:NAD oxidoreductase (SPLALDOR)
   H2O + NAD+ + Sinapaldehyde <-> 2 H+ + NADH + Sinapate  (cytosol)
   Genes: SEEM867_RS03885 or WP_000173208.1